Membrane bioenergetics in Paenibacillus senegalensis JC66 type strain JC66
Subsystem of EMBL GEMs Paenibacillus senegalensis JC66 type strain JC66, a genome-scale metabolic model of Paenibacillus senegalensis JC66 type strain JC66. It holds 3 reactions and 4 genes.
The model file names no subsystems; reactions are grouped by the subsystem or pathway that their identifiers have in BiGG, VMH, KEGG or MetaCyc, so a group may be only a fragment of its pathway.

- FMN + H+ + NADPH -> NADP+ + Flavin mononucleotide reduced in the cytosol. FMN reductase  NADPH dependent, encoded by WP_010273679.1.
- H+ + NADH + Menaquinone 7 -> NAD+ + Menaquinol 7 in the cytosol. NADH dehydrogenase  Menaquinone 7  no proton, encoded by WP_010268591.1 or WP_010271185.1 or WP_010271204.1.
- 2 H+ [cytosol] + Nitrate [cytosol] + Menaquinol 7 [cytosol] -> H2O [cytosol] + Nitrite [cytosol] + 2 H+ [extracellular space] + Menaquinone 7 [cytosol]. Nitrate reductase, no gene assigned.

Genes: WP_010273679.1, WP_010268591.1, WP_010271185.1, WP_010271204.1